One subsystem of Path2Models BMID000000142425, a genome-scale metabolic model of Calothrix sp. PCC 6303: 18 reactions and 12 genes.
The model assigns no subsystems; reactions are grouped by the KEGG pathway of their KEGG reaction, so a group may be only a fragment of its pathway. Arrows are two-way because the pipeline did not curate directions.

1. 1-Deoxy-D-xylulose-5-phosphate pyruvate-lyase (carboxylating), EC 2.2.1.7
   H(+) + pyruvate + D-glyceraldehyde 3-phosphate ⇌ CO(2) + 1-deoxy-D-xylulose 5-phosphate(2-)  (intracellular)
   Genes: Cal6303_1398

2. 1-Deoxy-D-xylulose-5-phosphate isomeroreductase, EC 1.1.1.267
   H(+) + NADPH + 1-deoxy-D-xylulose 5-phosphate(2-) ⇌ 2-C-methyl-D-erythritol 4-phosphate(2-) + NADP(+)  (intracellular)
   Genes: Cal6303_0757

3. CTP: 2-C-Methyl-D-erythritol 4-phosphate cytidylyltransferase, EC 2.7.7.60
   H(+) + diphosphate(3-) + 4-CDP-2-C-methyl-D-erythritol(2-) ⇌ H(+) + 2-C-methyl-D-erythritol 4-phosphate(2-) + CTP(3-)  (intracellular)
   Genes: Cal6303_0842

4. dimethyallyl diphosphate:NADP+ oxidoreductase, EC 1.17.1.2
   Dimethylallyl diphosphate + H2O + NADP(+) ⇌ H(+) + NADPH + 1-hydroxy-2-methyl-2-(E)-butenyl 4-diphosphate  (intracellular)
   Genes: Cal6303_4133

5. (E)-4-hydroxy-3-methylbut-2-en-1-yl-diphosphate:oxidized ferredoxin oxidoreductase (hydrating), EC 1.17.7.1
   H(+) + 2-C-methyl-D-erythritol 2,4-cyclic diphosphate(2-) + 2 reduced ferredoxin ⇌ 2 oxidized ferredoxin + H2O + 1-hydroxy-2-methyl-2-(E)-butenyl 4-diphosphate  (intracellular)
   Genes: Cal6303_0858

6. R08210, EC 1.17.1.2
   Dimethylallyl diphosphate + H2O + NAD(+) ⇌ H(+) + NADH(2-) + 1-hydroxy-2-methyl-2-(E)-butenyl 4-diphosphate  (intracellular)
   Genes: Cal6303_4133

7. isopentenyl-diphosphate:NAD(P)+ oxidoreductase, EC 1.17.1.2
   H2O + NADP(+) + Isopentenyl diphosphate ⇌ H(+) + NADPH + 1-hydroxy-2-methyl-2-(E)-butenyl 4-diphosphate  (intracellular)
   Genes: Cal6303_4133

8. isopentenyl-diphosphate:NAD+ oxidoreductase, EC 1.17.1.2
   H2O + NAD(+) + Isopentenyl diphosphate ⇌ H(+) + NADH(2-) + 1-hydroxy-2-methyl-2-(E)-butenyl 4-diphosphate  (intracellular)
   Genes: Cal6303_4133

9. geranylgeranyl reductase, EC 1.3.1.83
   H(+) + Geranylgeranyl diphosphate + 3 NADPH ⇌ 3 NADP(+) + Phytyl diphosphate  (intracellular)
   Genes: Cal6303_4336

10. ATP:4-(Cytidine 5'-diphospho)-2-C-methyl-D-erythritol 2-phosphotransferase, EC 2.7.1.148
   H(+) + 4-CDP-2-C-methyl-D-erythritol 2-phosphate + ADP ⇌ 4-CDP-2-C-methyl-D-erythritol(2-) + ATP  (intracellular)
   Genes: Cal6303_1212

11. 2-Phospho-4-(cytidine 5'-diphospho)-2-C-methyl-D-erythritol CMP-lyase (cyclizing), EC 4.6.1.12
   4-CDP-2-C-methyl-D-erythritol 2-phosphate ⇌ 2-C-methyl-D-erythritol 2,4-cyclic diphosphate(2-) + CMP  (intracellular)
   Genes: Cal6303_5144

12. Isopentenyl-diphosphate delta3-delta2-isomerase, EC 5.3.3.2
   Dimethylallyl diphosphate ⇌ Isopentenyl diphosphate  (intracellular)
   Genes: Cal6303_4108

13. GPPSYN-RXN, EC 2.5.1.1, 2.5.1.10, 2.5.1.29
   Dimethylallyl diphosphate + Isopentenyl diphosphate ⇌ Geranyl diphosphate + diphosphate(3-)  (intracellular)
   Genes: Cal6303_3510

14. Geranyl-diphosphate:isopentenyl-diphosphate geranyltrans-transferase, EC 2.5.1.1, 2.5.1.10, 2.5.1.29
   Geranyl diphosphate + Isopentenyl diphosphate ⇌ diphosphate(3-) + Farnesyl diphosphate  (intracellular)
   Genes: Cal6303_3510

15. (2E,6E)-farnesyl-diphosphate:isopentenyl-diphosphate cistransferase (adding 8 isopentenyl units), EC 2.5.1.31
   Farnesyl diphosphate + 8 Isopentenyl diphosphate ⇌ 8 diphosphate(3-) + Undecaprenyl diphosphate  (intracellular)
   Genes: Cal6303_5305

16. trans,trans-Farnesyl-diphosphate:isopentenyl-diphosphate farnesyltranstransferase, EC 2.5.1.29
   Farnesyl diphosphate + Isopentenyl diphosphate ⇌ diphosphate(3-) + Geranylgeranyl diphosphate  (intracellular)
   Genes: Cal6303_3510

17. geranylgeranyl-diphosphate:isopentenyl-diphosphate transtransferase (adding 5 isopentenyl units), EC 2.5.1.85
   H(+) + Geranylgeranyl diphosphate + 5 Isopentenyl diphosphate ⇌ 5 diphosphate(3-) + Solanesyl diphosphate  (intracellular)
   Genes: Cal6303_4786

18. geranyl-diphosphate:isopentenyl-diphosphate transtransferase (adding 7 isopentenyl units), EC 2.5.1.84
   H(+) + Geranyl diphosphate + 7 Isopentenyl diphosphate ⇌ 7 diphosphate(3-) + Solanesyl diphosphate  (intracellular)
   Genes: Cal6303_4786

Genes: Cal6303_1398, Cal6303_0757, Cal6303_0842, Cal6303_1212, Cal6303_5144, Cal6303_0858, Cal6303_4133, Cal6303_4108, Cal6303_3510, Cal6303_5305, Cal6303_4336, Cal6303_4786

Subsystem: Terpenoid backbone biosynthesis